Pyruvate metabolism in Escherichia coli str. K-12 substr. MG1655
Subsystem of ReBMGly (HelgeMonsson/MasterThesis), a genome-scale metabolic model of Escherichia coli str. K-12 substr. MG1655. It holds 10 reactions and 37 genes.
The model file names no subsystems; reactions are grouped by the subsystem or pathway that their identifiers have in BiGG, VMH, KEGG or MetaCyc, so a group may be only a fragment of its pathway.

1. Acetate kinase (ACKr), EC 2.7.2.1, 2.7.2.15
   Acetate + ATP ⇌ Acetyl phosphate + ADP  (cytosol)
   Genes: ackA [b2296] or purT [b1849] or tdcD [b3115]

2. Phosphotransacetylase (PTAr), EC 2.3.1.8
   Acetyl-CoA + Phosphate ⇌ Acetyl phosphate + CoA  (cytosol)
   Genes: pta [b2297] or eutD [b2458]

3. Acetyl-CoA synthetase (ACS), EC 6.2.1.1
   Acetate + ATP + CoA → Acetyl-CoA + AMP + Diphosphate  (cytosol)
   Genes: acs [b4069]

4. Acetaldehyde dehydrogenase (acetylating) (ACALD), EC 1.2.1.10
   Acetaldehyde + CoA + NAD+ ⇌ Acetyl-CoA + H+ + NADH  (cytosol)
   Genes: mhpF [b0351] or adhE [b1241]

5. Pyruvate synthase (POR5)
   CoA + 2 Flavodoxin semi oxidized + Pyruvate ⇌ Acetyl-CoA + CO2 + 2 Flavodoxin reduced + H+  (cytosol)
   Genes: (ydbK [b1378] and fldA [b0684]) or (ydbK [b1378] and fldB [b2895])

6. Alcohol dehydrogenase (ethanol) (ALCD2x), EC 1.1.1.1, 1.1.1.71
   Ethanol + NAD+ ⇌ Acetaldehyde + H+ + NADH  (cytosol)
   Genes: adhE [b1241] or adhP [b1478]

7. D-lactate dehydrogenase (LDH_D), EC 1.1.1.28
   D-Lactate + NAD+ ⇌ H+ + NADH + Pyruvate  (cytosol)
   Genes: ldhA [b1380]

8. Pyruvate formate lyase (PFL), EC 2.3.1.54
   CoA + Pyruvate → Acetyl-CoA + Formate  (cytosol)
   Genes: (pflA [b0902] and pflB [b0903]) or (pflA [b0902] and tdcE [b3114]) or (pflD [b3951] and pflC [b3952]) or (pflA [b0902] and pflB [b0903] and grcA [b2579])

9. Formate-hydrogen lyase (FHL)
   Formate + H+ → CO2 + Hydrogen  (cytosol)
   Genes: (fdhF [b4079] and hyfI [b2489] and hyfG [b2487] and hyfE [b2485] and hyfB [b2482] and hyfC [b2483] and hyfF [b2486] and hyfJ [b2490] and hyfH [b2488] and hyfD [b2484] and hyfA [b2481]) or (fdhF [b4079] and hycD [b2722] and hycC [b2723] and hycB [b2724] and hycF [b2720] and hycE [b2721] and hycG [b2719]) Closed in the default model.

10. Oxaloacetate decarboxylase (OAADC), EC 1.1.1.38, 1.1.1.40, 4.1.1.3
   H+ + Oxaloacetate → CO2 + Pyruvate  (cytosol)
   Genes: eda [b1850]